Halo_GEM_v1.2 (Halo-GEM), a genome-scale metabolic model of an organism that the file does not name: subsystems with one or two reactions (part 2 of 3)

1. magnesium chelatase, EC 6.6.1.1
   ATP + H2O + Magnesium + Protoporphyrin -> ADP + Mg-protoporphyrin + 3 H+ + phosphate  (cytosol)
   Genes: TD01GL001464
Subsystem: 3,8-divinyl-chlorophyllide a biosynthesis I (aerobic, light-dependent);3,8-divinyl-chlorophyllide a biosynthesis III (aerobic, light independent);3,8-divinyl-chlorophyllide a biosynthesis II (anaerobic)

1. dehydroquinate dehydratase;3-dehydroquinate dehydratase, EC 4.2.1.10
   3-Dehydroquinate <-> 3-Dehydroshikimate + H2O  (cytosol)
   Genes: TD01GL003721
Subsystem: chorismate biosynthesis from 3-dehydroquinate;gallate biosynthesis;quinate degradation II;quinate degradation I

1. factor-independent urate hydroxylase
   A(H2) + O2 + urate -> (S)-5-hydroxyisourate + an oxidized electron carrier + H2O  (cytosol)
   Genes: TD01GL003023 or TD01GL001373
Subsystem: urate conversion to allantoin III

1. glyphosate oxidase, EC 1.4.3.19
   H2O + glyphosate + O2 -> (aminomethyl)phosphonate + Glyoxylate + Hydrogen peroxide  (cytosol)
   Genes: TD01GL003211
Subsystem: glyphosate degradation II

1. aspartokinase;aspartate kinase I;aspartate kinase II;aspartate kinase III, EC 2.7.2.4
   ATP + L-Aspartate -> ADP + 4-Phospho-L-aspartate  (cytosol)
   Genes: TD01GL000741
Subsystem: dipicolinate biosynthesis;3-dehydroquinate biosynthesis II (archaea);L-methionine biosynthesis IV (archaea);L-lysine biosynthesis I;grixazone biosynthesis;L-lysine biosynthesis VI;L-lysine biosynthesis III;L-lysine biosynthesis II;norspermidine biosynthesis;spermidine biosynthesis II;L-homoserine biosynthesis;ectoine biosynthesis

1. 2-oxopent-4-enoate hydratase, EC 4.2.1.80
   (2Z)-2-hydroxypenta-2,4-dienoate + H2O -> (S)-4-hydroxy-2-oxopentanoate  (cytosol)
   Genes: TD01GL000434
2. 4-hydroxy-2-oxovalerate aldolase, EC 4.1.3.39
   (S)-4-hydroxy-2-oxopentanoate <-> Acetaldehyde + Pyruvate  (cytosol)
   Genes: TD01GL000436
Subsystem: 2-hydroxypenta-2,4-dienoate degradation

1. 3-hydroxyanthranilate 3,4-dioxygenase, EC 1.13.11.6
   3-hydroxyanthranilate + O2 -> 2-amino-3-carboxymuconate-6-semialdehyde + H+  (cytosol)
   Genes: TD01GL000439
Subsystem: L-tryptophan degradation to 2-amino-3-carboxymuconate semialdehyde;2-nitrobenzoate degradation I;L-tryptophan degradation XII (Geobacillus);L-tryptophan degradation XI (mammalian, via kynurenine)

1. perillate-CoA ligase
   ATP + CoA + Perillic acid -> AMP + Diphosphate + Perillyl-CoA  (cytosol)
   Genes: TD01GL001316
Subsystem: limonene degradation IV (anaerobic)

1. 1-phosphofructokinase, EC 2.7.1.56
   ATP + beta-D-fructofuranose 1-phosphate -> ADP + beta-D-fructose 1,6-bisphosphate + H+  (cytosol)
   Genes: TD01GL001407
Subsystem: fructose degradation

1. ditrans,polycis-undecaprenyl-diphosphate synthase [(2E,6E)-farnesyl-diphosphate specific], EC 2.5.1.31
   8 Isopentenyl diphosphate + Farnesyl diphosphate -> 8 Diphosphate + di-trans,octa-cis-undecaprenyl diphosphate  (cytosol)
   Genes: TD01GL000527
Subsystem: di-trans,poly-cis-undecaprenyl phosphate biosynthesis

1. diaminobutanoate acetyltransferase, EC 2.3.1.178
   Acetyl-CoA + L-2,4-diaminobutanoate <-> CoA + (2S)-4-acetamido-2-aminobutanoate + H+  (cytosol)
   Genes: TD01GL001859
2. ectoine synthase, EC 4.2.1.108
   (2S)-4-acetamido-2-aminobutanoate -> H2O + ectoine  (cytosol)
   Genes: TD01GL001857
Subsystem: ectoine biosynthesis

1. 5-(carboxyamino)imidazole ribonucleotide synthase, EC 6.3.4.18
   5-amino-1-(5-phospho-beta-D-ribosyl)imidazole + ATP + hydrogencarbonate -> ADP + 5-phosphoribosyl-5-carboxyaminoimidazole + 2 H+ + phosphate  (cytosol)
   Genes: TD01GL002689
Subsystem: inosine-5'-phosphate biosynthesis III;inosine-5'-phosphate biosynthesis I

1. phosphomethylpyrimidine synthase, EC 4.1.99.17
   5-amino-1-(5-phospho-beta-D-ribosyl)imidazole + S-Adenosyl-L-methionine -> 4-Amino-2-methyl-5-phosphomethylpyrimidine + carbon monoxide + 5'-Deoxyadenosine + formate + L-Methionine + 3 H+  (cytosol)
   Genes: TD01GL000947
Subsystem: 4-amino-2-methyl-5-diphosphomethylpyrimidine biosynthesis

1. protoporphyrinogen IX oxidase;protoporphyrinogen oxidase, EC 1.3.3.4
   3 O2 + Protoporphyrinogen IX -> 3 Hydrogen peroxide + Protoporphyrin  (cytosol)
   Genes: TD01GL003797
Subsystem: 3,8-divinyl-chlorophyllide a biosynthesis I (aerobic, light-dependent);3,8-divinyl-chlorophyllide a biosynthesis III (aerobic, light independent);superpathway of heme b biosynthesis from uroporphyrinogen-III;heme b biosynthesis I (aerobic)

1. 8-amino-3,8-dideoxy-D-manno-octulosonate kinase, EC 2.7.1.166
   ATP + alpha-Kdo8N-(2rarr6)-lipid IVA -> ADP + 4-O-phospho-alpha-Kdo8N-(2rarr6)-lipid IVA + H+  (cytosol)
   Genes: TD01GL000016
Subsystem: Kdo8N transfer to lipid IVA

1. glutamyl-tRNAGln synthetase, EC 6.1.1.24
   ATP + GLN-tRNAs + L-Glutamate -> AMP + L-glutamyl-tRNAGln + Diphosphate  (cytosol)
   Genes: TD01GL001051
Subsystem: glutaminyl-tRNAgln biosynthesis via transamidation

1. 3-chloro-cis,cis-muconate dehalogenase;3-chloro-cis,cis-muconate cycloisomerase;2-chloro-2,5-dihydro-5-oxofuran-2-acetate lyase (decyclizing);chloromuconate cycloisomerase, EC 5.5.1.7
   (2R)-2-chloro-2,5-dihydro-5-oxofuran-2-acetate <-> 3-chloro-cis,cis-muconate + H+  (cytosol)
   Genes: TD01GL003512
Subsystem: 4-chlorocatechol degradation;chlorosalicylate degradation

1. 2-iminobutanoate deaminase, EC 3.5.99.10
   H2O + 2-iminobutanoate + H+ -> 2-Oxobutanoate + ammonium  (cytosol)
   Genes: TD01GL003750
Subsystem: L-methionine degradation II;hypoglycin biosynthesis;L-threonine degradation I;L-isoleucine biosynthesis I (from threonine)

1. cobyrinate a,c-diamide synthase;cobyrinate A,C-diamide synthase, EC 6.3.5.11
   2 ATP + 2 H2O + cobyrinate + 2 L-Glutamine -> 2 ADP + cob(II)yrinate a,c-diamide + 2 L-Glutamate + 2 H+ + 2 phosphate  (cytosol)
   Genes: TD01GL001466
Subsystem: cob(II)yrinate a,c-diamide biosynthesis I (early cobalt insertion)

1. 3-deoxy-D-manno-octulosonate 8-phosphate synthase;3-deoxy-8-phosphooctulonate synthase, EC 2.5.1.55
   H2O + D-arabinofuranose 5-phosphate + Phosphoenolpyruvate -> 3-deoxy-D-manno-octulosonate 8-phosphate + phosphate  (cytosol)
   Genes: TD01GL000732
Subsystem: CMP-8-amino-3,8-dideoxy-D-manno-octulosonate biosynthesis;CMP-3-deoxy-D-manno-octulosonate biosynthesis

1. (Z)-N,N'-(but-2-ene-2,3-diyl)diacetamide hydrolase
   H2O + (Z)-N,N'-(but-2-ene-2,3-diyl)diacetamide -> acetamide + N-(3-oxobutan-2-yl)acetamide  (cytosol)
   Genes: TD01GL002427
Subsystem: tetramethylpyrazine degradation

1. nicotine dehydrogenase
   an oxidized electron carrier + (S)-nicotine -> N-methylmyosmine + A(H2)  (cytosol)
   Genes: TD01GL002061 or TD01GL002060
Subsystem: nicotine degradation II (pyrrolidine pathway)

1. arginine decarboxylase;arginine decarboxylase, degradative;pyruvoyl-dependent arginine decarboxylase;arginine decarboxylase, biosynthetic, EC 4.1.1.19
   L-Arginine + H+ <-> Agmatine + CO2  (cytosol)
   Genes: TD01GL003171
Subsystem: putrescine biosynthesis II;spermidine biosynthesis III;putrescine biosynthesis I;arginine dependent acid resistance;L-arginine degradation IV (arginine decarboxylase/agmatine deiminase pathway);L-arginine degradation III (arginine decarboxylase/agmatinase pathway)

1. myo-inositol 2-dehydrogenase, EC 1.1.1.18
   myo-inositol + NAD+ <-> scyllo-inosose + NADH + H+  (cytosol)
   Genes: TD01GL003421
Subsystem: streptomycin biosynthesis;myo-inositol degradation II;myo-, chiro- and scyllo-inositol degradation;myo-inositol degradation I

1. 2-furaldehyde phosphate aminotransferase, EC 2.6.1.108
   (5-formylfuran-3-yl)methyl phosphate + L-Alanine -> [5-(aminomethyl)furan-3-yl]methyl phosphate + Pyruvate  (cytosol)
   Genes: TD01GL000380 or TD01GL001625
Subsystem: methanofuran biosynthesis

1. ureidoglycolate urea-lyase;ureidoglycolate lyase, EC 4.3.2.3
   (-)-Ureidoglycolate -> Glyoxylate + Urea  (cytosol)
   Genes: TD01GL003016
Subsystem: allantoin degradation to glyoxylate III;allantoin degradation to glyoxylate I

1. L-threonine-O-3-phosphate decarboxylase;threonine-phosphate decarboxylase, EC 4.1.1.81
   L-threonine 3-O-phosphate + H+ -> CO2 + (R)-1-amino-2-propanol O-2-phosphate  (cytosol)
   Genes: TD01GL001448
Subsystem: aminopropanol phosphate biosynthesis I

1. cysteine desulfurase;L-cysteine:[protein cysteine] sulfurtransferase
   L-Cysteine + -Cys- -> L-Alanine + C15812  (cytosol)
   Genes: TD01GL000663
Subsystem: tRNA-uridine 2-thiolation and selenation (bacteria);tRNA-uridine 2-thiolation (thermophilic bacteria);tRNA-uridine 2-thiolation (yeast mitochondria);tRNA-uridine 2-thiolation (mammalian mitochondria);tRNA-uridine 2-thiolation (cytoplasmic);molybdenum cofactor biosynthesis;thiazole biosynthesis I (facultative anaerobic bacteria);thiazole biosynthesis II (aerobic bacteria);L-alanine biosynthesis III

1. limonene hydroxylase
   (4R)-limonene + NADH + O2 + H+ -> H2O + (4R)-perillyl alcohol + NAD+  (cytosol)
   Genes: TD01GL001533 or TD01GL003292 or TD01GL003229 or TD01GL003562 or TD01GL000375 or TD01GL000067 or TD01GL000240 or TD01GL002886
Subsystem: limonene degradation III (to perillate)

1. polyamine aminotransferase;putrescine aminotransferase, EC 2.6.1.113
   Putrescine + Pyruvate <-> 4-aminobutanal + L-Alanine  (cytosol)
   Genes: TD01GL003364 or TD01GL003377 or TD01GL003386
Subsystem: putrescine degradation V

1. fumarylpyruvate hydrolase;3-fumarylpyruvate hydrolase, EC 3.7.1.20
   H2O + 3-fumarylpyruvate -> Fumarate + H+ + Pyruvate  (cytosol)
   Genes: TD01GL003172
Subsystem: gentisate degradation I;5-nitroanthranilate degradation

1. putrescine N-hydroxylase
   NADPH + O2 + Putrescine -> N-hydroxyputrescine + H2O + NADP+  (cytosol)
   Genes: TD01GL003568
Subsystem: alcaligin biosynthesis;putrebactin biosynthesis

1. hydroxybenzoquinone reductase;2-hydroxy-1,4-benzoquinone reductase, EC 1.6.5.7
   2-hydroxy-1,4-benzoquinone + NADH + 2 H+ -> hydroxyquinol + NAD+  (cytosol)
   Genes: TD01GL001833
Subsystem: 4-nitrophenol degradation II;2,4,5-trichlorophenoxyacetate degradation

1. 2-(hydroxymethyl)glutarate dehydrogenase, EC 1.1.1.291
   (S)-2-formylglutarate + NADH + H+ -> (S)-2-hydroxymethylglutarate + NAD+  (cytosol)
   Genes: TD01GL001052
2. 3-methylitaconate Delta-isomerase, EC 5.3.3.6
   (R)-3-methylitaconate -> dimethylmaleate  (cytosol)
   Genes: TD01GL001251
Subsystem: nicotinate degradation III

1. glutamyl-tRNAGlu synthetase;glutamatemdashtRNA ligase, EC 6.1.1.17
   ATP + TRNA (Glu) + L-Glutamate -> AMP + Charged-GLT-tRNAs + Diphosphate  (cytosol)
   Genes: TD01GL001051
Subsystem: tRNA charging;tetrapyrrole biosynthesis I (from glutamate)

1. phosphodeoxyribomutase;alpha-D-ribose 1,5-phosphomutase, EC 5.4.2.7
   Alpha-D-Ribose 1-phosphate <-> ribose-5-phosphate  (cytosol)
   Genes: TD01GL000924
Subsystem: purine ribonucleosides degradation

1. agmatine deaminase;agmatine iminohydrolase;agmatine deiminase, EC 3.5.3.12
   Agmatine + H2O -> ammonium + N-carbamoylputrescine  (cytosol)
   Genes: TD01GL003384 or TD01GL002288
2. N-carbamoylputrescine amidohydrolase;N-carbamolyputrescine amidohydrolase, EC 3.5.1.53
   H2O + N-carbamoylputrescine + 2 H+ -> ammonium + CO2 + Putrescine  (cytosol)
   Genes: TD01GL002289
Subsystem: putrescine biosynthesis II;L-arginine degradation IV (arginine decarboxylase/agmatine deiminase pathway)

1. acetoacetyl-CoA reductase;3-hydroxybutyryl-CoA dehydrogenase, EC 1.1.1.36
   Acetoacetyl-CoA + NADPH + H+ -> (3R)-3-hydroxybutanoyl-CoA + NADP+  (cytosol)
   Genes: TD01GL001906 or phaB1
Subsystem: ethylmalonyl-CoA pathway;(R)- and (S)-3-hydroxybutanoate biosynthesis (engineered);polyhydroxybutanoate biosynthesis;acetyl-CoA fermentation to butanoate II

1. homoserine O-acetyltransferase, EC 2.3.1.31
   Acetyl-CoA + L-Homoserine <-> CoA + O-acetyl-L-homoserine  (cytosol)
   Genes: TD01GL000384 or TD01GL000705
2. O-acetylhomoserine sulfhydrylase, EC 2.5.1.49
   O-acetyl-L-homoserine + hydrogen sulfide <-> Acetate + L-Homocysteine + H+  (cytosol)
   Genes: TD01GL003474
Subsystem: L-homocysteine biosynthesis

1. mannosyl-3-phosphoglycerate phosphatase, EC 3.1.3.70
   2-O-(alpha-D-mannosyl)-3-phospho-D-glycerate + H2O -> 2-O-(alpha-D-mannosyl)-D-glycerate + phosphate  (cytosol)
   Genes: TD01GL002588
Subsystem: mannosylglycerate biosynthesis I

1. 2-chloroacrylate reductase, EC 1.3.1.103
   2-chloroacrylate + NADPH + H+ -> (S)-2-chloropropanoate + NADP+  (cytosol)
   Genes: TD01GL002135
2. (S)-2-chloropropionate dehalogenase, EC 3.8.1.2
   (S)-2-chloropropanoate + H2O -> Chloride + D-Lactate + H+  (cytosol)
   Genes: TD01GL002966
Subsystem: 2-chloroacrylate degradation I

1. [LysW]-L-2-aminoadipate 6-phosphate reductase
   C-terminal-L-glutamyl-gamma-L-alpha-aminoadipate 6-phosphate(4-) + NADPH + H+ -> C-terminal-L-glutamyl-gamma-L-alpha-aminoadipate semialdehyde(2-) + NADP+ + phosphate  (cytosol)
   Genes: TD01GL003795
Subsystem: L-lysine biosynthesis V

1. UDP-glucose:undecaprenyl-phosphate glucose-1-phosphate transferase;undecaprenyl-phosphate glucose phosphotransferase, EC 2.7.8.31
   UDP-alpha-D-glucose + di-trans,octa-cis-undecaprenyl phosphate -> alpha-D-glucopyranosyl-diphosphoundecaprenol + UMP  (cytosol)
   Genes: TD01GL002531
Subsystem: acetan biosynthesis;xanthan biosynthesis

1. acyl-CoA synthetase;3-[(3aS,4S,7aS)-7a-methyl-1,5-dioxo-octahydro-1H-inden-4-yl]propanoyl:CoA ligase, EC 6.2.1.41
   ATP + CoA + 3-[(3aS,4S,7aS)-7a-methyl-1,5-dioxo-octahydro-1H-inden-4-yl]propanoate -> AMP + 3-[(3aS,4S,7aS)-7a-methyl-1,5-dioxo-octahydro-1H-inden-4-yl]propanoyl-CoA + Diphosphate  (cytosol)
   Genes: TD01GL002207
Subsystem: androstenedione degradation

1. ethanol peroxidase, EC 1.11.1.6
   Ethanol + Hydrogen peroxide -> Acetaldehyde + 2 H2O  (cytosol)
   Genes: TD01GL001045
Subsystem: ethanol degradation IV

1. 4-hydroxythreonine-4-phosphate dehydrogenase, EC 1.1.1.262
   O-Phospho-4-hydroxy-L-threonine + NAD+ -> 3-amino-1-hydroxyacetone 1-phosphate + CO2 + NADH  (cytosol)
   Genes: TD01GL002914
2. pyridoxine 5'-phosphate synthase, EC 2.6.99.2
   3-amino-1-hydroxyacetone 1-phosphate + 1-deoxy-D-xylulose 5-phosphate -> 2 H2O + H+ + Pyridoxine 5'-phosphate + phosphate  (cytosol)
   Genes: TD01GL002225
Subsystem: pyridoxal 5'-phosphate biosynthesis I

1. isopropanol dehydrogenase;propan-2-ol dehydrogenase
   propan-2-ol + NAD+ <-> acetone + NADH + H+  (cytosol)
   Genes: TD01GL000418 or TD01GL002995 or TD01GL000945
Subsystem: propane degradation II;propane degradation I

1. tRNA dimethylallyltransferase, EC 2.5.1.75
   Dimethylallyl diphosphate + 16S -rRNA adenine -> 2-methylthio-N-dimethylallyladenosine37 in tRNA + Diphosphate  (cytosol)
   Genes: TD01GL002377
Subsystem: cis-zeatin biosynthesis

1. threonylcarbamoyl-AMP synthase, EC 2.7.7.87
   ATP + hydrogencarbonate + L-Threonine <-> (L-threonylcarbamoyl)adenylate + H2O + Diphosphate  (cytosol)
   Genes: TD01GL000639
2. N6-L-threonylcarbamoyladenine synthase, EC 2.3.1.234
   (L-threonylcarbamoyl)adenylate + 16S -rRNA adenine -> AMP + N6-L-threonylcarbamoyladenine37-tRNAs  (cytosol)
   Genes: TD01GL002380 or TD01GL003060 or TD01GL002906
Subsystem: N6-L-threonylcarbamoyladenosine37-modified tRNA biosynthesis

1. sarcosine oxidase, EC 1.5.3.1
   H2O + O2 + sarcosine -> formaldehyde + Glycine + Hydrogen peroxide  (cytosol)
   Genes: TD01GL000426 or TD01GL000424 or TD01GL000427
Subsystem: glycine betaine degradation I;creatinine degradation I;creatinine degradation II

1. glutarate semialdehyde dehydrogenase;glutarate-semialdehyde dehydrogenase
   H2O + glutarate semialdehyde + NADP+ -> glutarate + NADPH + 2 H+  (cytosol)
   Genes: TD01GL002451 or TD01GL002821 or TD01GL003370 or TD01GL002048
Subsystem: L-lysine degradation I;L-lysine degradation X;L-lysine degradation IV

1. L-alpha-aminoadipate delta-semialdehyde:NAD oxidoreductase;Delta1-piperideine-6-carboxylate dehydrogenase
   2 H2O + 1-piperideine 6-carboxylate + NAD+ -> L-2-aminoadipate + NADH + H+  (cytosol)
   Genes: TD01GL003503
Subsystem: L-lysine degradation V;L-lysine degradation VI

1. 3-(methylsulfanyl)propanoyl-CoA dehydrogenase
   3-(methylsulfanyl)propanoyl-CoA + ETF-Oxidized + H+ -> 3-(methylsulfanyl)acryloyl-CoA + ETF-Reduced  (cytosol)
   Genes: TD01GL000988 or TD01GL001304
Subsystem: methylthiopropanoate degradation I (cleavage)

1. bis(molybdenum cofactor) synthase
   Molybdopterin + MoO2-molybdopterin cofactor + H+ -> H2O + Bis-molybdenum cofactor  (cytosol)
   Genes: TD01GL003337
2. bis(molybdenum cofactor) guanylyltransferase, EC 2.7.7.77
   Bis-molybdenum cofactor + 2 GTP + 2 H+ -> bis(guanylyl molybdopterin) cofactor + 2 Diphosphate  (cytosol)
   Genes: TD01GL003337
Subsystem: bis(guanylyl molybdenum cofactor) biosynthesis

1. beta-tabtoxin peptidase
   H2O + beta-tabtoxin -> tabtoxinine-beta-lactam + L-Threonine  (cytosol)
   Genes: TD01GL003514
Subsystem: tabtoxinine-beta-lactam biosynthesis

1. 4-hydroxy-tetrahydrodipicolinate synthase;dihydrodipicolinate synthase, EC 4.3.3.7
   L-Aspartate 4-semialdehyde + Pyruvate -> (2S,4S)-4-hydroxy-2,3,4,5-tetrahydrodipicolinate + H2O + H+  (cytosol)
   Genes: TD01GL003087
Subsystem: dipicolinate biosynthesis;L-lysine biosynthesis I;L-lysine biosynthesis VI;L-lysine biosynthesis III;L-lysine biosynthesis II

1. (S)-ureidoglycine aminohydrolase, EC 3.5.3.26
   H2O + (S)-ureidoglycine -> ammonium + (-)-Ureidoglycolate  (cytosol)
   Genes: TD01GL003017
Subsystem: allantoin degradation to ureidoglycolate II (ammonia producing);allantoin degradation to glyoxylate II

1. D-xylonate dehydratase, EC 4.2.1.82
   D-xylonate -> 2-dehydro-3-deoxy-D-arabinonate + H2O  (cytosol)
   Genes: TD01GL002089
Subsystem: D-xylose degradation III;D-xylose degradation V;D-xylose degradation IV;ethylene glycol biosynthesis (engineered)

1. 2-oxo-3-hexenedioate decarboxylase, EC 4.1.1.77
   (3E)-2-oxohex-3-enedioate + H+ -> CO2 + (2Z)-2-hydroxypenta-2,4-dienoate  (cytosol)
   Genes: TD01GL000437
Subsystem: 2,2'-dihydroxybiphenyl degradation;2-amino-3-carboxymuconate semialdehyde degradation to 2-hydroxypentadienoate;2-aminophenol degradation;2-nitrobenzoate degradation I;2,3-dihydroxybenzoate degradation;4-amino-3-hydroxybenzoate degradation;catechol degradation to 2-hydroxypentadienoate II;protocatechuate degradation III (para-cleavage pathway);3-chlorocatechol degradation III (meta pathway);orthanilate degradation

1. acyl-CoA:3-sulfinopropionate CoA-transferase
   ACYL-COA + 3-sulfinopropionate -> 3-sulfinopropanoyl-CoA + Carboxylates  (cytosol)
   Genes: TD01GL000714
Subsystem: 3,3'-thiodipropanoate degradation

1. 5'-AMP nucleotidase;AMP 5'-nucleotidase;AMP phosphohydrolase;AMP phosphatase, EC 3.1.3.5
   AMP + H2O -> Adenosine + phosphate  (cytosol)
   Genes: TD01GL000254
Subsystem: adenosine nucleotides degradation II

1. glycolate oxidase;glycolate dehydrogenase, EC 1.1.99.14
   an oxidized electron carrier + Glycolate -> A(H2) + Glyoxylate  (cytosol)
   Genes: TD01GL003030 or TD01GL003032 or TD01GL003031
Subsystem: glycolate and glyoxylate degradation I;glycolate and glyoxylate degradation III;glycolate and glyoxylate degradation II

1. (R)-2-methylmalate hydro-lyase (2-methylmaleate-forming), EC 4.2.1.35
   (R)-citramalate <-> citraconate + H2O  (cytosol)
   Genes: TD01GL001628
Subsystem: 2,5-xylenol and 3,5-xylenol degradation;L-isoleucine biosynthesis II

1. glutamyl-tRNA reductase, EC 1.2.1.70
   Charged-GLT-tRNAs + NADPH + H+ -> TRNA (Glu) + L-Glutamate 1-semialdehyde + NADP+  (cytosol)
   Genes: TD01GL001188
Subsystem: tetrapyrrole biosynthesis I (from glutamate)

1. ribose-phosphate pyrophosphokinase;ribose-phosphate diphosphokinase, EC 2.7.6.1
   ATP + ribose-5-phosphate <-> AMP + H+ + 5-Phospho-alpha-D-ribose 1-diphosphate  (cytosol)
   Genes: TD01GL001184
Subsystem: PRPP biosynthesis

1. glutarate hydroxylase;glutarate dioxygenase, EC 1.14.11.64
   2-Oxoglutarate + glutarate + O2 -> CO2 + (S)-2-Hydroxyglutarate + Succinate  (cytosol)
   Genes: TD01GL002177
Subsystem: glutarate degradation;L-lysine degradation I

1. hydroxycadaverine succinyl-transferase;hydroxycadaverine acyl transferase
   N-hydroxycadaverine + Succinyl-CoA -> CoA + N-hydroxy-N-succinylcadaverine  (cytosol)
   Genes: TD01GL003570
Subsystem: bisucaberin biosynthesis;desferrioxamine E biosynthesis;desferrioxamine B biosynthesis

1. glutamate Cgamma-tyrosine C3 ligase, EC 1.21.98.4
   EXXXY peptide + S-Adenosyl-L-methionine -> 5'-Deoxyadenosine + L-Methionine + H+ + E-Y cross-linked EXXXY peptide  (cytosol)
   Genes: TD01GL003452
2. pyrroloquinoline-quinone synthase, EC 1.3.3.11
   6-(2-amino-2-carboxyethyl)-7,8-dioxo-1,2,3,4,7,8-hexahydroquinoline 2,4-dicarboxylate + 3 O2 -> 2 H2O + 2 Hydrogen peroxide + pyrroloquinoline quinone + H+  (cytosol)
   Genes: TD01GL003450
Subsystem: pyrroloquinoline quinone biosynthesis

1. L-lysine decarboxylase, EC 4.1.1.18
   L-Lysine + H+ -> 1,5-Diaminopentane + CO2  (cytosol)
   Genes: TD01GL003567
Subsystem: L-lysine degradation I;L-lysine degradation X;cadaverine biosynthesis;bisucaberin biosynthesis;desferrioxamine E biosynthesis;desferrioxamine B biosynthesis;lupanine biosynthesis;aminopropylcadaverine biosynthesis

1. ubiquinol oxidase;ubiquinol:oxygen oxidoreductase, EC 1.10.3.11
   O2 + 2 UQH2 -> 2 H2O + 2 UQ  (cytosol)
   Genes: TD01GL001815 or TD01GL001704 or TD01GL001816
Subsystem: aerobic respiration III (alternative oxidase pathway)

1. C35-phenolphthiodiolenone synthase, EC 2.3.1.292
   17-4-hydroxyphenylheptadecanoyl-PpsAE + 2 (S)-methylmalonyl-CoA + 3 Malonyl CoA + 5 NADPH + 10 H+ -> 5 CO2 + 5 CoA + 2 H2O + 5 NADP+ + O-(S-C35-(phenol)carboxyphthiodiolenoneylpantetheine-4'-phosphoryl)-L-serine residue  (cytosol)
   Genes: TD01GL002476
2. C37-phenolphthiodiolenone synthase, EC 2.3.1.292
   19-4-hydroxyphenyl-nonadecanoyl-PpsAE + 2 (S)-methylmalonyl-CoA + 3 Malonyl CoA + 5 NADPH + 10 H+ -> C37-phenolcarboxyphthiodiolenone-PpsAE + 5 CO2 + 5 CoA + 2 H2O + 5 NADP+  (cytosol)
   Genes: TD01GL002476
Subsystem: phenolphthiocerol biosynthesis

1. NMN 5'-nucleotidase;beta-nicotinamide D-ribonucleotide phosphohydrolase, EC 3.1.3.5
   H2O + NMN -> 1-(beta-D ribofuranosyl)nicotinamide + phosphate  (cytosol)
   Genes: TD01GL000254
Subsystem: NAD salvage pathway III (to nicotinamide riboside);pyridine nucleotide cycling (plants)

1. dihydrolipoyllysine-residue (2-methylpropanoyl)transferase;lipoamide acyltransferase, EC 2.3.1.168
   BCAA-dehydrogenase-DH-lipoyl + isobutanoyl-CoA <-> BCAA-dehydrogenase-2MP-DH-lipoyl + CoA  (cytosol)
   Genes: TD01GL001753
2. dihydrolipoamide dehydrogenase;dihydrolipoyl dehydrogenase;lipoamide acyltransferase N6-(dihydrolipoyl)lysine:NAD+ oxidoreductase, EC 1.8.1.4
   BCAA-dehydrogenase-DH-lipoyl + NAD+ <-> BCAA-dehydrogenase-lipoyl + NADH + H+  (cytosol)
   Genes: TD01GL001060 or TD01GL000554
Subsystem: 2-oxoisovalerate decarboxylation to isobutanoyl-CoA

1. beta-ketodecanoyl-[acyl-carrier-protein] synthase, EC 2.3.1.207
   Octanoyl-CoA (n-C8:0CoA) + Malonyl-[acyl-carrier protein] + H+ -> 3-Oxodecanoyl-[acyl-carrier protein] + CO2 + CoA  (cytosol)
   Genes: TD01GL001279
2. decanoate--CoA ligase, EC 6.2.1.3
   ATP + CoA + decanoate -> AMP + decanoyl-CoA + Diphosphate  (cytosol)
   Genes: TD01GL001277
Subsystem: fatty acid salvage

1. aminomethyltransferase
   AMINOMETHYLDIHYDROLIPOYL-GCVH + 5,6,7,8-Tetrahydrofolate <-> ammonium + DIHYDROLIPOYL-GCVH + 5,10-Methylenetetrahydrofolate  (cytosol)
   Genes: TD01GL001915
2. dihydrolipoyl dehydrogenase;lipoamide dehydrogenase;dihydrolipoamide dehydrogenase;H-Gcv-protein-(dihydrolipoyl)lysine:NAD+ oxidoreductase, EC 1.8.1.4
   DIHYDROLIPOYL-GCVH + NAD+ <-> NADH + PROTEIN-LIPOYLLYSINE + H+  (cytosol)
   Genes: TD01GL001060
Subsystem: glycine cleavage

1. trans-2-pentenal reductase;trans-2-pentenal reducatase;trans-pentenal reductase
   (E)-2-pentenal + NADPH + H+ -> (E)-2-pentenol + NADP+  (cytosol)
   Genes: TD01GL000777
2. cis-3-hexenal reducatase;cis-3-hexenal reductase
   (Z)-3-hexanal + NADPH + H+ -> (3Z)-hex-3-en-1-ol + NADP+  (cytosol)
   Genes: TD01GL000777
Subsystem: detoxification of reactive carbonyls in chloroplasts

1. cytochrome c oxidase;cytochrome oxidase, EC 7.1.1.9
   4 A-REDUCED-TORY-PROTEIN + O2 + 4 H+ -> 2 H2O + 4 Cytochromes-C-Oxidized  (cytosol)
   Genes: TD01GL001364 or TD01GL001717 or TD01GL003035 or TD01GL003038 or TD01GL001716 or TD01GL001719 or TD01GL003036 or TD01GL001365
Subsystem: Fe(II) oxidation;aerobic respiration I (cytochrome c);aerobic respiration II (cytochrome c) (yeast);arsenite oxidation I (respiratory)

1. fructokinase;ATP:D-fructose 6-phosphotransferase, EC 2.7.1.4
   ATP + beta-D-fructofuranose -> ADP + D-Fructose 6-phosphate + H+  (cytosol)
   Genes: TD01GL001441
Subsystem: sucrose degradation I (sucrose phosphotransferase);sucrose degradation VII (sucrose 3-dehydrogenase);sucrose degradation III (sucrose invertase);heterolactic fermentation;sucrose degradation II (sucrose synthase);sucrose degradation IV (sucrose phosphorylase);mannitol cycle;D-sorbitol degradation I

1. 2'-deoxycytidine diphosphate:oxidized NrdH glutaredoxin-like protein oxidoreductase;CDP reductase, EC 1.17.4.1
   CDP + Reduced-NrdH-Proteins -> H2O + DCDP + Oxidized-NrdH-Proteins  (cytosol)
   Genes: TD01GL002250
2. UDP reductase;2'-deoxyuridine 5'-diphosphate:oxidized NrdH glutaredoxin-like protein oxidoreductase, EC 1.17.4.1
   Reduced-NrdH-Proteins + UDP -> H2O + DUDP + Oxidized-NrdH-Proteins  (cytosol)
   Genes: TD01GL002250
Subsystem: superpathway of pyrimidine deoxyribonucleotides de novo biosynthesis (E. coli)

1. aerobic 5,6-dimethylbenzimidazole synthase, EC 1.13.11.79
   Reduced FMN + O2 -> dialurate + 5,6-Dimethylbenzimidazole + D-Erythrose 4-phosphate  (cytosol)
   Genes: TD01GL002776
Subsystem: 5,6-dimethylbenzimidazole biosynthesis I (aerobic)

1. phosphoenolpyruvate carboxylase, EC 4.1.1.31
   hydrogencarbonate + Phosphoenolpyruvate -> Oxaloacetate + phosphate  (cytosol)
   Genes: TD01GL002218
Subsystem: C4 photosynthetic carbon assimilation cycle, PEPCK type;C4 photosynthetic carbon assimilation cycle, NADP-ME type;C4 photosynthetic carbon assimilation cycle, NAD-ME type;formaldehyde assimilation I (serine pathway);gluconeogenesis II (Methanobacterium thermoautotrophicum);partial TCA cycle (obligate autotrophs);reductive TCA cycle I;ethylene biosynthesis V (engineered);Methanobacterium thermoautotrophicum biosynthetic metabolism;CO2 fixation into oxaloacetate (anaplerotic);L-glutamine biosynthesis III;mixed acid fermentation

1. perakine reductase, EC 1.1.1.317
   perakine + NADPH + H+ -> raucaffrinoline + NADP+  (cytosol)
   Genes: TD01GL001819
Subsystem: ajmaline and sarpagine biosynthesis

1. (S)-2-hydroxyglutarate oxidase
   (S)-2-Hydroxyglutarate + O2 -> 2-Oxoglutarate + Hydrogen peroxide  (cytosol)
   Genes: TD01GL002178
Subsystem: glutarate degradation

1. 3-benzyl-3,6 -bis(cysteinylglycine)-6-(hydroxymethyl)-diketopiperazine dipeptidase, EC 3.4.13.19
   2 H2O + 3-benzyl-3,6 -bis(cysteinylglycine)- 6-(hydroxymethyl)-diketopiperazine -> 3-benzyl-3,6 -bis(cysteinyl)- 6-(hydroxymethyl)-diketopiperazine + 2 Glycine  (cytosol)
   Genes: TD01GL000410 or TD01GL000867
Subsystem: gliotoxin biosynthesis

1. (R)-3-hydroxydecanoyl-[acp] dehydratase;(3R)-3-hydroxydecanoyl-[acyl-carrier protein] dehydratase;3-hydroxydecanoyl-[acp] dehydrase;(3R)-3-hydroxydecanoyl-[acp] dehydratase;(R)3-hydroxydecenoyl-[acp]-[acyl-carrier protein]hydro-lyase (trans-Delta2-decenoyl-[acyl-carrier-protein]-forming), EC 4.2.1.59
   (R)-3-Hydroxydecanoyl-[acyl-carrier protein] -> H2O + O-(S-2E-decenoylpantetheine-4'-phosphoryl)-L-serine residue  (cytosol)
   Genes: TD01GL000534 or TD01GL000148
Subsystem: myristate biosynthesis (mitochondria);(5Z)-dodecenoate biosynthesis I;palmitate biosynthesis II (bacteria and plant cytoplasm)

1. isovalerate--CoA ligase, EC 6.2.1.1
   ATP + CoA + isovalerate -> AMP + isovaleryl-CoA + Diphosphate  (cytosol)
   Genes: TD01GL000990
Subsystem: lupulone and humulone biosynthesis

1. glycine decarboxylase;glycine dehydrogenase, EC 1.4.4.2
   Glycine + PROTEIN-LIPOYLLYSINE + H+ <-> AMINOMETHYLDIHYDROLIPOYL-GCVH + CO2  (cytosol)
   Genes: TD01GL001918
Subsystem: glycine biosynthesis II;glycine cleavage

1. 2'-deoxyadenosine 5'-diphosphate:oxidized NrdH glutaredoxin-like protein oxidoreductase;ADP reductase, EC 1.17.4.1
   ADP + Reduced-NrdH-Proteins -> H2O + DADP + Oxidized-NrdH-Proteins  (cytosol)
   Genes: TD01GL002250
Subsystem: adenosine deoxyribonucleotides de novo biosynthesis II

1. phosphatidylglycerolmdashprolipoprotein diacylglyceryl transferase, EC 2.5.1.145
   L-1-PHOSPHATIDYL-GLYCEROL + -Cys- -> a [prolipoprotein]-S-1,2-diacyl-sn-glyceryl-L-cysteine + H+ + sn-glycerol 1-phosphate  (cytosol)
   Genes: TD01GL002542
2. apolipoprotein N-acyltransferase, EC 2.3.1.269
   Diacylglycerol-Prolipoproteins + Phosphoglycerides -> 1-Lyso-phospholipids + H+ + N-acyl-(S-1,2-diacyl-sn-glyceryl)-L-cysteine residue  (cytosol)
   Genes: TD01GL001172
Subsystem: lipoprotein posttranslational modification

1. (R)-3-hydroxydodecanoyl-[acp] dehydratase;(3R)-3-hydroxydodecanoyl-[acyl-carrier protein] dehydratase;(3R)-3-hydroxydodecanoyl dehydratase;(3R)-3-hydroxydodecanoyl-[acp] dehydratase;(R)3-hydroxydodecanoyl-[acp]-[acyl-carrier protein]hydro-lyase (trans-dodeca-2-enoyl-[acyl-carrier-protein]-forming), EC 4.2.1.59
   D-3-Hydroxydodecanoyl-[acp] -> H2O + Trans-Dodec-2-enoyl-[acyl-carrier protein]  (cytosol)
   Genes: TD01GL000534
Subsystem: myristate biosynthesis (mitochondria);oleate biosynthesis IV (anaerobic);palmitate biosynthesis II (bacteria and plant cytoplasm)

1. glyphosate oxidoreductase, EC 1.5.3.23
   2 glyphosate + O2 -> 2 (aminomethyl)phosphonate + 2 Glyoxylate  (cytosol)
   Genes: TD01GL000331
Subsystem: glyphosate degradation I

1. C33-phthiodiolenone synthase, EC 2.3.1.292
   Behenoyl-ACPs + 2 (S)-methylmalonyl-CoA + 3 Malonyl CoA + 5 NADPH + 10 H+ -> C34-carboxyphthiodiolenone-PpsAE + 5 CO2 + 5 CoA + 2 H2O + 5 NADP+  (cytosol)
   Genes: TD01GL002476
Subsystem: phthiocerol biosynthesis

1. Fe hydrogenase;Ech hydrogenase, EC 1.12.7.2
   Hydrogen + 2 Oxidized-ferredoxins <-> 2 H+ + 2 Reduced-ferredoxins  (cytosol)
   Genes: TD01GL002810
Subsystem: hydrogen production VI;hydrogen production VIII;L-glutamate degradation VII (to butanoate);superpathway of fermentation (Chlamydomonas reinhardtii);hydrogen production III

1. hydroxymethylglutaryl-CoA lyase, EC 4.1.3.4
   (S)-3-hydroxy-3-methylglutaryl-CoA -> Acetoacetate + Acetyl-CoA  (cytosol)
   Genes: TD01GL002206
Subsystem: mevalonate degradation;L-leucine degradation I;ketogenesis

1. 3-hydroxyhexanoyl-CoA dehydratase, EC 4.2.1.150
   (S)-3-Hydroxyhexanoyl-CoA -> H2O + Trans-Hex-2-enoyl-CoA  (cytosol)
   Genes: TD01GL000992
2. trans-2-hexenoyl-CoA reductase, EC 1.3.1.44
   Trans-Hex-2-enoyl-CoA + NADH + H+ -> hexanoyl-CoA + NAD+  (cytosol)
   Genes: TD01GL002790
Subsystem: pyruvate fermentation to hexanol (engineered)

1. cyclohex-1-ene-1-carboxyl-CoA hydratase
   H2O + cyclohex-1-ene-1-carbonyl-CoA -> 2-hydroxy-cyclohexane-1-carbonyl-CoA  (cytosol)
   Genes: TD01GL000569
Subsystem: benzoyl-CoA degradation III (anaerobic)

1. biotin carboxylase, EC 6.3.4.14
   ATP + hydrogencarbonate + a [BCCP dimer]-N6-biotinyl-L-lysine -> ADP + H+ + phosphate + a [BCCP dimer]-N6-carboxybiotinyl-L-lysine  (cytosol)
   Genes: TD01GL002043
Subsystem: biotin-carboxyl carrier protein assembly;glyoxylate assimilation;3-hydroxypropanoate cycle;3-hydroxypropanoate/4-hydroxybutanate cycle

1. lysine--8-amino-7-oxononanoate transaminase, EC 2.6.1.105
   8-Amino-7-oxononanoate + L-Lysine <-> (S)-2-amino-6-oxohexanoate + 7,8-Diaminononanoate  (cytosol)
   Genes: TD01GL000279
Subsystem: biotin biosynthesis from 8-amino-7-oxononanoate II

1. thiosulfate dehydrogenase, EC 1.8.2.2
   2 Cytochromes-C-Oxidized + 2 Thiosulfate <-> tetrathionate + 2 A-REDUCED-TORY-PROTEIN + 2 H+  (cytosol)
   Genes: TD01GL002579
Subsystem: thiosulfate oxidation I (to tetrathionate)

1. 5-methyltetrahydropteroyltriglutamate:homocysteine S-methyltransferase;methionine synthase;cobalamin-independent homocysteine transmethylase;cobalamin-independent methionine synthase;homocysteine methyltransferase, EC 2.1.1.14
   5-methyltetrahydropteroyl tri-L-glutamate + L-Homocysteine <-> tetrahydropteroyl tri-L-glutamate + L-Methionine  (cytosol)
   Genes: TD01GL003123
Subsystem: L-methionine biosynthesis II (plants);L-methionine biosynthesis I;L-methionine biosynthesis III;S-adenosyl-L-methionine cycle I;S-adenosyl-L-methionine cycle II

1. 4-hydroxybutyryl-CoA synthetase, EC 6.2.1.40
   Gamma-hydroxybutyrate + ATP + CoA -> 4-hydroxybutanoyl-CoA + AMP + Diphosphate  (cytosol)
   Genes: TD01GL001302
Subsystem: 3-hydroxypropanoate/4-hydroxybutanate cycle

1. inositol monophosphatase;myo-inositol-monophosphate phosphohydrolase, EC 3.1.3.25
   H2O + 1D-myo-inositol 2-monophosphate -> myo-inositol + phosphate  (cytosol)
   Genes: TD01GL000667 or TD01GL000850
Subsystem: phytate degradation I

1. UDP-N-acetyl-alpha-D-muramoyl-L-alanyl-L-glutamate epimerase, EC 5.1.1.23
   ATP + H2O + UDP-N-acetyl-alpha-D-muramoyl-L-alanyl-L-glutamate -> AMP + Diphosphate + H+ + UDP-N-acetylmuramoyl-L-alanyl-D-glutamate  (cytosol)
   Genes: TD01GL000461
Subsystem: UDP-N-acetylmuramoyl-pentapeptide biosynthesis III (meso-diaminopimelate containing)

1. XMP phosphohydrolase;XMP 5'-nucleotidase, EC 3.1.3.5
   H2O + Xanthosine 5'-phosphate -> phosphate + Xanthosine  (cytosol)
   Genes: TD01GL000254
Subsystem: inosine 5'-phosphate degradation;adenosine nucleotides degradation I

1. 1-deoxy-D-xylulose 5-phosphate:thiol sulfurtransferase;thiazole synthase, EC 2.8.1.10
   Dehydroglycine + 1-deoxy-D-xylulose 5-phosphate + C-terminal Gly-NH-CH(2)-C(O)SH residue -> 2-[(2R,5Z)-2-carboxy-4-methylthiazol-5(2H)-ylidene]ethyl phosphate + 2 H2O + C-terminal Gly-Gly residue  (cytosol)
   Genes: TD01GL003670
2. [sulfur-carrier protein ThiS] adenylyltransferase;ThiS adenylyltransferase, EC 2.7.7.73
   ATP + H+ + C-terminal Gly-Gly residue -> Adenylated-ThiS-Proteins + Diphosphate  (cytosol)
   Genes: TD01GL001192
Subsystem: thiazole biosynthesis I (facultative anaerobic bacteria);thiazole biosynthesis II (aerobic bacteria)

1. L-cysteine desulfurase, EC 2.8.1.7
   L-Cysteine + -Cys- -> L-Alanine + 3-disulfanylalanine residue  (cytosol)
   Genes: TD01GL000663
Subsystem: [2Fe-2S] iron-sulfur cluster biosynthesis

1. 4-hydroxy-2-ketopimelate aldolase, EC 4.1.2.52
   (4S)-4-hydroxy-2-oxoheptanedioate -> Pyruvate + Succinic semialdehyde  (cytosol)
   Genes: TD01GL002088
Subsystem: 4-hydroxyphenylacetate degradation

1. 4-aminobutyraldehyde dehydrogenase;gamma-aminobutyraldehyde dehydrogenase;4-trimethylaminobutyraldehyde dehydrogenase, EC 1.2.1.19
   4-aminobutanal + H2O + NAD+ -> 4-Aminobutanoate + NADH + 2 H+  (cytosol)
   Genes: TD01GL003388 or TD01GL003288
Subsystem: putrescine degradation IV;putrescine degradation V;putrescine degradation I

1. gamma aminobutyrate transaminase;gamma-aminobutyrate transaminase (pyruvate dependent), EC 2.6.1.96
   4-Aminobutanoate + Pyruvate <-> L-Alanine + Succinic semialdehyde  (cytosol)
   Genes: TD01GL000876
Subsystem: 4-aminobutanoate degradation IV;L-glutamate degradation IV

1. acetyl-CoA carboxylase;biotin carboxylase;acetyl/propionyl-coa carboxylase alpha chain;acetyl-CoA carboxyltransferase;acetyl CoA carboxytransferase;acetyl-CoA carboxytransferase, EC 2.1.3.15
   Acetyl-CoA + a [BCCP dimer]-N6-carboxybiotinyl-L-lysine -> Malonyl CoA + a [BCCP dimer]-N6-biotinyl-L-lysine  (cytosol)
   Genes: TD01GL000539 or TD01GL001636
Subsystem: fatty acid biosynthesis initiation (bacteria and plants);biotin-carboxyl carrier protein assembly;candicidin biosynthesis;glyoxylate assimilation;3-hydroxypropanoate cycle;3-hydroxypropanoate/4-hydroxybutanate cycle

1. assimilatory sulfite reductase (ferredoxin);octaheme sulfite reductase;hydrogen sulfide:ferredoxin oxidoreductase;dissimilatory sulfite reductase, EC 1.8.7.1
   8 H+ + 6 Reduced-ferredoxins + sulfite -> 3 H2O + hydrogen sulfide + 6 Oxidized-ferredoxins  (cytosol)
   Genes: TD01GL001837
Subsystem: assimilatory sulfate reduction II

1. (S)-5-amino-3-oxohexanoate cleavage enzyme, EC 2.3.1.247
   Acetyl-CoA + (S)-5-amino-3-oxohexanoate <-> Acetoacetate + (S)-3-aminobutanoyl-CoA  (cytosol)
   Genes: TD01GL002428
Subsystem: L-lysine fermentation to acetate and butanoate

1. 4-hydroxyphenylpyruvate dioxygenase, EC 1.13.11.27
   O2 + 3-(4-Hydroxyphenyl)pyruvate -> CO2 + homogentisate  (cytosol)
   Genes: TD01GL003564
Subsystem: plastoquinol-9 biosynthesis I;vitamin E biosynthesis (tocopherols);L-tyrosine degradation I

1. phosphate acyltransferase, EC 2.3.1.274
   Acyl-[acyl-carrier protein] + phosphate <-> Acyl carrier protein + Acyl-Phosphates  (cytosol)
   Genes: TD01GL002269
Subsystem: CDP-diacylglycerol biosynthesis III

1. beta-ketohexanoyl-[acp] synthase;butyryl-[acp]:malonyl-[acyl-carrier protein] C-acyltransferase (decarboxylating);3-oxo-hexanoyl-[acp] synthase, EC 2.3.1.179, 2.3.1.41
   Butyryl-ACP + Malonyl-[acyl-carrier protein] + H+ -> 3-Oxohexanoyl-[acyl-carrier protein] + Acyl carrier protein + CO2  (cytosol)
   Genes: TD01GL000147
2. 3-oxo-octanoyl-[acp] synthase;hexanoyl-[acp]:malonyl-[acyl-carrier protein] C-acyltransferase (decarboxylating);beta-ketooctanoyl-[acp] synthase, EC 2.3.1.179, 2.3.1.41
   Hexanoyl-ACP + Malonyl-[acyl-carrier protein] + H+ -> 3-Oxooctanoyl-[acyl-carrier protein] + Acyl carrier protein + CO2  (cytosol)
   Genes: TD01GL000147
Subsystem: octanoyl-[acyl-carrier protein] biosynthesis (mitochondria, yeast);palmitate biosynthesis II (bacteria and plant cytoplasm)